One subsystem of SRR9220351.asm1 (Gibbons-Lab/2021_microbiome_course_data), a genome-scale metabolic model of an organism or community that the file does not name: 15 reactions and 19 genes.
The model file names no subsystems; reactions are grouped by the subsystem or pathway that their identifiers have in BiGG, VMH, KEGG or MetaCyc, so a group may be only a fragment of its pathway.

1. Aminopropanol dehydrogenase reversible, EC 1.1.1.75, 2.3.1.37
   Aminoacetone + H+ + NADH ⇌ 1-Aminopropan-2-ol + NAD+  (cytosol)
   Genes: k141_0_12
   Rhea 16517, 16518; KEGG R03759; MetaNetX MNXR95894

2. Aspartate kinase, EC 2.7.2.4
   L-Aspartate + ATP ⇌ 4-Phospho-L-aspartate + ADP  (cytosol)
   Genes: k141_107_30 or k141_142_13 or k141_175_5
   Rhea 23776, 23777; KEGG R00480; MetaNetX MNXR96085

3. Aspartate-semialdehyde dehydrogenase, EC 1.2.1.11
   L-Aspartate 4-semialdehyde + NADP+ + Phosphate ⇌ 4-Phospho-L-aspartate + H+ + NADPH  (cytosol)
   Genes: k141_142_12
   Rhea 24284, 24285; KEGG R02291; MetaNetX MNXR96039

4. L-allo-threonine dehydrogenase, EC 1.1.1.381
   L-Allo-threonine + NADP+ ⇌ L-2-Amino-3-oxobutanoate + H+ + NADPH  (cytosol)
   Genes: k141_179_66 or k141_197_8
   Rhea 30055, 30056; KEGG R10851; MetaNetX MNXR96121

5. Homoserine dehydrogenase (NADPH), EC 1.1.1.3
   L-Homoserine + NADP+ ⇌ L-Aspartate 4-semialdehyde + H+ + NADPH  (cytosol)
   Genes: k141_107_30 or k141_142_13
   Rhea 15761, 15762; KEGG R01775; MetaNetX MNXR100734

6. Dihydrodipicolinate synthase
   L-Aspartate 4-semialdehyde + Pyruvate → 2,3-Dihydrodipicolinate + 2 H2O + H+  (cytosol)
   Genes: k141_142_9
   Rhea 14845, 14846; MetaNetX MNXR125801

7. Dihydrodipicolinate reductase (NADPH), EC 1.3.1.26
   2,3-Dihydrodipicolinate + H+ + NADPH → NADP+ + 2,3,4,5-Tetrahydrodipicolinate  (cytosol)
   Genes: k141_142_10
   MetaNetX MNXR134418

8. Tetrahydrodipicolinate succinylase, EC 2.3.1.117
   H2O + Succinyl-CoA + 2,3,4,5-Tetrahydrodipicolinate → CoA + N-Succinyl-2-L-amino-6-oxoheptanedioate  (cytosol)
   Genes: k141_142_11
   Rhea 17325, 17326; KEGG R04365; MetaNetX MNXR104806

9. Succinyldiaminopimelate transaminase, EC 2.6.1.17
   2-Oxoglutarate + N-Succinyl-LL-2,6-diaminoheptanedioate ⇌ L-Glutamate + N-Succinyl-2-L-amino-6-oxoheptanedioate  (cytosol)
   Genes: k141_142_15 or k141_9_29
   Rhea 11960, 11961; KEGG R04475; MetaNetX MNXR104301

10. Homoserine kinase, EC 2.7.1.39
   ATP + L-Homoserine → ADP + H+ + O-Phospho-L-homoserine  (cytosol)
   Genes: k141_176_30
   Rhea 13985, 13986; KEGG R01771; MetaNetX MNXR100737

11. Succinyl-diaminopimelate desuccinylase, EC 3.5.1.18
   H2O + N-Succinyl-LL-2,6-diaminoheptanedioate → LL-2,6-Diaminoheptanedioate + Succinate  (cytosol)
   Genes: k141_11_10 or k141_22_7 or k141_43_30
   Rhea 22608, 22609; KEGG R02734; MetaNetX MNXR104300

12. Diaminopimelate epimerase, EC 5.1.1.7
   LL-2,6-Diaminoheptanedioate ⇌ Meso-2,6-Diaminoheptanedioate  (cytosol)
   Genes: k141_142_8
   Rhea 15393, 15394; KEGG R02735; MetaNetX MNXR97143

13. Diaminopimelate decarboxylase, EC 4.1.1.20
   Meso-2,6-Diaminoheptanedioate + H+ → CO2 + L-Lysine  (cytosol)
   Genes: k141_142_7
   Rhea 15101, 15102; KEGG R00451; MetaNetX MNXR97141

14. Threonine aldolase, EC 4.1.2.48, 4.1.2.5
   L-Threonine → Acetaldehyde + Glycine  (cytosol)
   Genes: k141_33_43
   Rhea 19625, 19626; KEGG R00751; MetaNetX MNXR104833

15. L-allo-Threonine Aldolase
   L-Allo-threonine → Acetaldehyde + Glycine  (cytosol)
   Genes: k141_33_43

Subsystem: Threonine and Lysine Metabolism